blankName (saracardoso/Metabolic_Models): Transport reactions (part 6 of 22)
Organism: Homo sapiens
4034 reactions and 586 genes.

- citrulline [cytosol] + histidine [extracellular] <=> citrulline [extracellular] + histidine [cytosol]. MAR05586, encoded by SLC7A6 or SLC7A5. PMID 14770309, 14770310. MetaNetX MNXR105613.
- citrulline [extracellular] + glycine [cytosol] => citrulline [cytosol] + glycine [extracellular]. MAR05971, encoded by SLC7A9 and SLC7A6 and SLC3A1. PMID 14770309, 14770310. MetaNetX MNXR105965. Closed in the default model.
- citrulline [cytosol] + glycine [extracellular] + Na+ [extracellular] => citrulline [extracellular] + glycine [cytosol] + Na+ [cytosol]. MAR05831, encoded by SLC7A6. PMID 14770309, 14770310. MetaNetX MNXR105828.
- citrulline [extracellular] + glutamine [cytosol] => citrulline [cytosol] + glutamine [extracellular]. MAR05973, encoded by SLC7A9 and SLC7A6 and SLC3A1. PMID 14770309, 14770310. MetaNetX MNXR105967. Closed in the default model.
- citrulline [cytosol] + glutamine [extracellular] + Na+ [extracellular] => citrulline [extracellular] + glutamine [cytosol] + Na+ [cytosol]. MAR05841, encoded by SLC7A6. PMID 14770309, 14770310. MetaNetX MNXR105838.
- citrulline [extracellular] + serine [cytosol] => citrulline [cytosol] + serine [extracellular]. MAR05974, encoded by SLC7A9 and SLC7A6 and SLC3A1. PMID 14770309, 14770310. MetaNetX MNXR105968. Closed in the default model.
- citrulline [cytosol] + Na+ [extracellular] + serine [extracellular] => citrulline [extracellular] + Na+ [cytosol] + serine [cytosol]. MAR05846, encoded by SLC7A6. PMID 14770309, 14770310. MetaNetX MNXR105842.
- citrulline [extracellular] + methionine [cytosol] => citrulline [cytosol] + methionine [extracellular]. MAR05975, encoded by SLC7A9 and SLC7A6 and SLC3A1. PMID 14770309, 14770310. MetaNetX MNXR105969. Closed in the default model.
- citrulline [cytosol] + methionine [extracellular] + Na+ [extracellular] => citrulline [extracellular] + methionine [cytosol] + Na+ [cytosol]. MAR05851, encoded by SLC7A6. PMID 14770309, 14770310. MetaNetX MNXR105847.
- citrulline [extracellular] + tryptophan [cytosol] => citrulline [cytosol] + tryptophan [extracellular]. MAR05976, encoded by SLC7A9 and SLC7A6 and SLC3A1. PMID 14770309, 14770310. MetaNetX MNXR105970. Closed in the default model.
- citrulline [cytosol] + Na+ [extracellular] + tryptophan [extracellular] => citrulline [extracellular] + Na+ [cytosol] + tryptophan [cytosol]. MAR05856, encoded by SLC7A6. PMID 14770309, 14770310. MetaNetX MNXR105852.
- citrulline [extracellular] + phenylalanine [cytosol] => citrulline [cytosol] + phenylalanine [extracellular]. MAR05977, encoded by SLC7A9 and SLC7A6 and SLC3A1. PMID 14770309, 14770310. MetaNetX MNXR105971. Closed in the default model.
- citrulline [cytosol] + Na+ [extracellular] + phenylalanine [extracellular] => citrulline [extracellular] + Na+ [cytosol] + phenylalanine [cytosol]. MAR05861, encoded by SLC7A6. PMID 14770309, 14770310. MetaNetX MNXR105857.
- citrulline [extracellular] + tyrosine [cytosol] => citrulline [cytosol] + tyrosine [extracellular]. MAR05978, encoded by SLC7A9 and SLC7A6 and SLC3A1. PMID 14770309, 14770310. MetaNetX MNXR105972. Closed in the default model.
- citrulline [cytosol] + Na+ [extracellular] + tyrosine [extracellular] => citrulline [extracellular] + Na+ [cytosol] + tyrosine [cytosol]. MAR05866, encoded by SLC7A6. PMID 14770309, 14770310. MetaNetX MNXR105862.
- citrulline [extracellular] + cysteine [cytosol] => citrulline [cytosol] + cysteine [extracellular]. MAR05979, encoded by SLC7A9 and SLC7A6 and SLC3A1. PMID 14770309, 14770310. MetaNetX MNXR105973. Closed in the default model.
- citrulline [cytosol] + cysteine [extracellular] + Na+ [extracellular] => citrulline [extracellular] + cysteine [cytosol] + Na+ [cytosol]. MAR05871, encoded by SLC7A6. PMID 14770309, 14770310. MetaNetX MNXR105867.
- citrulline [extracellular] + leucine [cytosol] => citrulline [cytosol] + leucine [extracellular]. MAR05980, encoded by SLC7A9 and SLC7A6 and SLC3A1. PMID 14770309, 14770310. MetaNetX MNXR105974. Closed in the default model.
- citrulline [cytosol] + leucine [extracellular] + Na+ [extracellular] => citrulline [extracellular] + leucine [cytosol] + Na+ [cytosol]. MAR05876, encoded by SLC7A6. PMID 14770309, 14770310. MetaNetX MNXR105872.
- citrulline [extracellular] + proline [cytosol] => citrulline [cytosol] + proline [extracellular]. MAR05981, encoded by SLC7A9 and SLC7A6 and SLC3A1. PMID 14770309, 14770310. MetaNetX MNXR105975. Closed in the default model.
- citrulline [cytosol] + Na+ [extracellular] + proline [extracellular] => citrulline [extracellular] + Na+ [cytosol] + proline [cytosol]. MAR05881, encoded by SLC7A6. PMID 14770309, 14770310. MetaNetX MNXR105877.
- citrulline [extracellular] + valine [cytosol] => citrulline [cytosol] + valine [extracellular]. MAR05983, encoded by SLC7A9 and SLC7A6 and SLC3A1. PMID 14770309, 14770310. MetaNetX MNXR105977. Closed in the default model.
- citrulline [cytosol] + Na+ [extracellular] + valine [extracellular] => citrulline [extracellular] + Na+ [cytosol] + valine [cytosol]. MAR05891, encoded by SLC7A6. PMID 14770309, 14770310. MetaNetX MNXR105887.
- citrulline [extracellular] + threonine [cytosol] => citrulline [cytosol] + threonine [extracellular]. MAR05984, encoded by SLC7A9 and SLC7A6 and SLC3A1. PMID 14770309, 14770310. MetaNetX MNXR105978. Closed in the default model.
- citrulline [cytosol] + Na+ [extracellular] + threonine [extracellular] => citrulline [extracellular] + Na+ [cytosol] + threonine [cytosol]. MAR05896, encoded by SLC7A6. PMID 14770309, 14770310. MetaNetX MNXR105892.
- citrulline [extracellular] + homoserine [cytosol] => citrulline [cytosol] + homoserine [extracellular]. MAR05985, encoded by SLC7A9 and SLC7A6 and SLC3A1. PMID 14770309, 14770310. MetaNetX MNXR105979. Closed in the default model.
- citrulline [cytosol] + homoserine [extracellular] + Na+ [extracellular] => citrulline [extracellular] + homoserine [cytosol] + Na+ [cytosol]. MAR05901, encoded by SLC7A6. PMID 14770309, 14770310. MetaNetX MNXR105897.
- citrulline [extracellular] + isoleucine [cytosol] => citrulline [cytosol] + isoleucine [extracellular]. MAR05986, encoded by SLC7A9 and SLC7A6 and SLC3A1. PMID 14770309, 14770310. MetaNetX MNXR105980. Closed in the default model.
- citrulline [cytosol] + isoleucine [extracellular] + Na+ [extracellular] => citrulline [extracellular] + isoleucine [cytosol] + Na+ [cytosol]. MAR05906, encoded by SLC7A6. PMID 14770309, 14770310. MetaNetX MNXR105902.
- isoleucine [cytosol] => isoleucine [extracellular]. MAR05092, encoded by (SLC7A8 and SLC3A2) or SLC7A2 or SLC7A5 or SLC36A1 or SLC7A1 or SLC43A1 or SLC7A7 or SLC7A3 or SLC43A2. PMID 12930836, 16288981, 911815, 10049700, 10574970, 11389679, 11557028, 11564694, 12824232, 14574404. MetaNetX MNXR100824. Closed in the default model.
- isoleucine [extracellular] + Na+ [extracellular] => isoleucine [cytosol] + Na+ [cytosol]. MAR05316, encoded by SLC6A15 or SLC6A19 or SLC6A14. PMID 12930836, 17322374. MetaNetX MNXR100823. Closed in the default model.
- glycine [cytosol] + isoleucine [extracellular] <=> glycine [extracellular] + isoleucine [cytosol]. MAR05472, encoded by SLC7A5. PMID 14770309, 14770310. MetaNetX MNXR105515.
- glycine [extracellular] + Na+ [extracellular] => glycine [cytosol] + Na+ [cytosol]. MAR05320, encoded by SLC38A1 or SLC38A2 or SLC38A4 or SLC6A19 or SLC6A14. PMID 12845534, 10823827, 11452978, 15632147. MetaNetX MNXR100351. Closed in the default model.
- glycine [cytosol] + serine [extracellular] <=> glycine [extracellular] + serine [cytosol]. MAR05460, encoded by SLC7A5 or SLC7A10 or SLC3A2. PMID 14770309, 14770310. MetaNetX MNXR104342.
- glycine [cytosol] + tryptophan [extracellular] <=> glycine [extracellular] + tryptophan [cytosol]. MAR05462, encoded by SLC7A5. PMID 14770309, 14770310. MetaNetX MNXR105507.
- glycine [cytosol] + phenylalanine [extracellular] <=> glycine [extracellular] + phenylalanine [cytosol]. MAR05463, encoded by SLC7A5. PMID 14770309, 14770310. MetaNetX MNXR105508.
- glycine [cytosol] + tyrosine [extracellular] <=> glycine [extracellular] + tyrosine [cytosol]. MAR05464, encoded by SLC7A5. PMID 14770309, 14770310. MetaNetX MNXR105509.
- glycine [cytosol] + leucine [extracellular] <=> glycine [extracellular] + leucine [cytosol]. MAR05466, encoded by SLC7A5. PMID 14770309, 14770310. MetaNetX MNXR105510.
- glycine [cytosol] + proline [extracellular] <=> glycine [extracellular] + proline [cytosol]. MAR05467, encoded by SLC7A5. PMID 14770309, 14770310. MetaNetX MNXR105511.
- glycine [cytosol] + valine [extracellular] <=> glycine [extracellular] + valine [cytosol]. MAR05469, encoded by SLC7A5. PMID 14770309, 14770310. MetaNetX MNXR105513.
- glycine [cytosol] + threonine [extracellular] <=> glycine [extracellular] + threonine [cytosol]. MAR05470, encoded by SLC7A5 or SLC7A10 or SLC3A2. PMID 14770309, 14770310. MetaNetX MNXR104841.
- glycine [cytosol] + homoserine [extracellular] <=> glycine [extracellular] + homoserine [cytosol]. MAR05471, encoded by SLC7A5. PMID 14770309, 14770310. MetaNetX MNXR105514.
- glutamine [cytosol] + glycine [extracellular] + Na+ [extracellular] => glutamine [extracellular] + glycine [cytosol] + Na+ [cytosol]. MAR05588, encoded by SLC7A6 or SLC7A5. PMID 14770309, 14770310. MetaNetX MNXR105615.
- glutamine [cytosol] + leucine [extracellular] <=> glutamine [extracellular] + leucine [cytosol]. MAR05493, encoded by SLC7A5. PMID 14770309, 14770310. MetaNetX MNXR105533.
- glutamine [cytosol] + proline [extracellular] <=> glutamine [extracellular] + proline [cytosol]. MAR05494, encoded by SLC7A5. PMID 14770309, 14770310. MetaNetX MNXR105534.
- glutamine [cytosol] + valine [extracellular] <=> glutamine [extracellular] + valine [cytosol]. MAR05496, encoded by SLC7A5. PMID 14770309, 14770310. MetaNetX MNXR105536.
- glutamine [cytosol] + threonine [extracellular] <=> glutamine [extracellular] + threonine [cytosol]. MAR05497, encoded by SLC7A5 or SLC7A10 or SLC3A2. PMID 14770309, 14770310. MetaNetX MNXR104840.
- glutamine [cytosol] + homoserine [extracellular] <=> glutamine [extracellular] + homoserine [cytosol]. MAR05498, encoded by SLC7A5. PMID 14770309, 14770310. MetaNetX MNXR105537.
- glutamine [cytosol] + isoleucine [extracellular] <=> glutamine [extracellular] + isoleucine [cytosol]. MAR05499, encoded by SLC7A5. PMID 14770309, 14770310. MetaNetX MNXR105538.
- glutamine [extracellular] + glycine [cytosol] + Na+ [extracellular] => glutamine [cytosol] + glycine [extracellular] + Na+ [cytosol]. MAR05617, encoded by SLC7A6 or SLC7A5. PMID 14770309, 14770310. MetaNetX MNXR105639.
- glutamine [cytosol] + Na+ [extracellular] + serine [extracellular] => glutamine [extracellular] + Na+ [cytosol] + serine [cytosol]. MAR05634, encoded by SLC7A6 or SLC1A5. PMID 14770309, 14770310. MetaNetX MNXR104340.
- glutamine [extracellular] + Na+ [extracellular] + serine [cytosol] => glutamine [cytosol] + Na+ [cytosol] + serine [extracellular]. MAR05619, encoded by SLC7A6 or SLC1A5. PMID 14770309, 14770310. MetaNetX MNXR100251.
- glutamine [cytosol] + methionine [extracellular] + Na+ [extracellular] => glutamine [extracellular] + methionine [cytosol] + Na+ [cytosol]. MAR05649, encoded by SLC7A6 or SLC7A5. PMID 14770309, 14770310. MetaNetX MNXR105661.
- glutamine [extracellular] + methionine [cytosol] + Na+ [extracellular] => glutamine [cytosol] + methionine [extracellular] + Na+ [cytosol]. MAR05620, encoded by SLC7A6 or SLC7A5. PMID 14770309, 14770310. MetaNetX MNXR105640.
- glutamine [cytosol] + Na+ [extracellular] + tryptophan [extracellular] => glutamine [extracellular] + Na+ [cytosol] + tryptophan [cytosol]. MAR05664, encoded by SLC7A6 or SLC7A5. PMID 14770309, 14770310. MetaNetX MNXR105676.
- glutamine [extracellular] + Na+ [extracellular] + tryptophan [cytosol] => glutamine [cytosol] + Na+ [cytosol] + tryptophan [extracellular]. MAR05621, encoded by SLC7A6 or SLC7A5. PMID 14770309, 14770310. MetaNetX MNXR105641.
- glutamine [cytosol] + Na+ [extracellular] + phenylalanine [extracellular] => glutamine [extracellular] + Na+ [cytosol] + phenylalanine [cytosol]. MAR05679, encoded by SLC7A6. PMID 14770309, 14770310. MetaNetX MNXR105691.
- glutamine [extracellular] + Na+ [extracellular] + phenylalanine [cytosol] => glutamine [cytosol] + Na+ [cytosol] + phenylalanine [extracellular]. MAR05622, encoded by SLC7A6 or SLC7A5. PMID 14770309, 14770310. MetaNetX MNXR105642.
- glutamine [cytosol] + Na+ [extracellular] + tyrosine [extracellular] => glutamine [extracellular] + Na+ [cytosol] + tyrosine [cytosol]. MAR05694, encoded by SLC7A6. PMID 14770309, 14770310. MetaNetX MNXR105706.
- glutamine [extracellular] + Na+ [extracellular] + tyrosine [cytosol] => glutamine [cytosol] + Na+ [cytosol] + tyrosine [extracellular]. MAR05623, encoded by SLC7A6 or SLC7A5. PMID 14770309, 14770310. MetaNetX MNXR105643.
- cysteine [extracellular] + glutamine [cytosol] + Na+ [extracellular] => cysteine [cytosol] + glutamine [extracellular] + Na+ [cytosol]. MAR05709, encoded by SLC7A6 or SLC1A5 or SLC1A4. PMID 14770309, 14770310. MetaNetX MNXR96998.
- cysteine [cytosol] + valine [extracellular] <=> cysteine [extracellular] + valine [cytosol]. MAR05553, encoded by SLC7A5. PMID 14770309, 14770310. MetaNetX MNXR105584.
- cysteine [cytosol] + threonine [extracellular] <=> cysteine [extracellular] + threonine [cytosol]. MAR05554, encoded by SLC7A5. PMID 14770309, 14770310. MetaNetX MNXR105585.
- cysteine [cytosol] + homoserine [extracellular] <=> cysteine [extracellular] + homoserine [cytosol]. MAR05555, encoded by SLC7A5. PMID 14770309, 14770310. MetaNetX MNXR105586.
- cysteine [cytosol] + isoleucine [extracellular] <=> cysteine [extracellular] + isoleucine [cytosol]. MAR05556, encoded by SLC7A5. PMID 14770309, 14770310. MetaNetX MNXR105587.
- cysteine [extracellular] + glycine [cytosol] + Na+ [extracellular] => cysteine [cytosol] + glycine [extracellular] + Na+ [cytosol]. MAR05707, encoded by SLC7A6. PMID 14770309, 14770310. MetaNetX MNXR105719.
- cysteine [cytosol] + glycine [extracellular] + Na+ [extracellular] => cysteine [extracellular] + glycine [cytosol] + Na+ [cytosol]. MAR05594, encoded by SLC7A6 or SLC7A5. PMID 14770309, 14770310. MetaNetX MNXR105621.
- cysteine [extracellular] + Na+ [extracellular] + serine [cytosol] => cysteine [cytosol] + Na+ [cytosol] + serine [extracellular]. MAR05710, encoded by SLC7A6 or SLC1A5 or SLC1A4. PMID 14770309, 14770310. MetaNetX MNXR97009.
- cysteine [cytosol] + glutamine [extracellular] + Na+ [extracellular] => cysteine [extracellular] + glutamine [cytosol] + Na+ [cytosol]. MAR05624, encoded by SLC7A6 or SLC1A5. PMID 14770309, 14770310. MetaNetX MNXR100249.
- cysteine [extracellular] + methionine [cytosol] + Na+ [extracellular] => cysteine [cytosol] + methionine [extracellular] + Na+ [cytosol]. MAR05711, encoded by SLC7A6. PMID 14770309, 14770310. MetaNetX MNXR105720.
- cysteine [cytosol] + Na+ [extracellular] + serine [extracellular] => cysteine [extracellular] + Na+ [cytosol] + serine [cytosol]. MAR05639, encoded by SLC7A6 or SLC1A5 or SLC1A4. PMID 14770309, 14770310. MetaNetX MNXR104334.
- cysteine [extracellular] + Na+ [extracellular] + tryptophan [cytosol] => cysteine [cytosol] + Na+ [cytosol] + tryptophan [extracellular]. MAR05712, encoded by SLC7A6. PMID 14770309, 14770310. MetaNetX MNXR105721.
- cysteine [cytosol] + methionine [extracellular] + Na+ [extracellular] => cysteine [extracellular] + methionine [cytosol] + Na+ [cytosol]. MAR05654, encoded by SLC7A6 or SLC7A5. PMID 14770309, 14770310. MetaNetX MNXR105666.
- cysteine [extracellular] + Na+ [extracellular] + phenylalanine [cytosol] => cysteine [cytosol] + Na+ [cytosol] + phenylalanine [extracellular]. MAR05713, encoded by SLC7A6. PMID 14770309, 14770310. MetaNetX MNXR105722.
- cysteine [cytosol] + Na+ [extracellular] + tryptophan [extracellular] => cysteine [extracellular] + Na+ [cytosol] + tryptophan [cytosol]. MAR05669, encoded by SLC7A6 or SLC7A5. PMID 14770309, 14770310. MetaNetX MNXR105681.
- cysteine [extracellular] + Na+ [extracellular] + tyrosine [cytosol] => cysteine [cytosol] + Na+ [cytosol] + tyrosine [extracellular]. MAR05714, encoded by SLC7A6. PMID 14770309, 14770310. MetaNetX MNXR105723.
- cysteine [cytosol] + Na+ [extracellular] + phenylalanine [extracellular] => cysteine [extracellular] + Na+ [cytosol] + phenylalanine [cytosol]. MAR05684, encoded by SLC7A6. PMID 14770309, 14770310. MetaNetX MNXR105696.
- cysteine [extracellular] + leucine [cytosol] + Na+ [extracellular] => cysteine [cytosol] + leucine [extracellular] + Na+ [cytosol]. MAR05715, encoded by SLC7A6. PMID 14770309, 14770310. MetaNetX MNXR105724.
- cysteine [cytosol] + Na+ [extracellular] + tyrosine [extracellular] => cysteine [extracellular] + Na+ [cytosol] + tyrosine [cytosol]. MAR05699, encoded by SLC7A6. PMID 14770309, 14770310. MetaNetX MNXR105711.
- cysteine [extracellular] + Na+ [extracellular] + proline [cytosol] => cysteine [cytosol] + Na+ [cytosol] + proline [extracellular]. MAR05716, encoded by SLC7A6. PMID 14770309, 14770310. MetaNetX MNXR105725.
- cysteine [cytosol] + leucine [extracellular] + Na+ [extracellular] => cysteine [extracellular] + leucine [cytosol] + Na+ [cytosol]. MAR05730, encoded by SLC7A6. PMID 14770309, 14770310. MetaNetX MNXR105737.
- cysteine [extracellular] + Na+ [extracellular] + valine [cytosol] => cysteine [cytosol] + Na+ [cytosol] + valine [extracellular]. MAR05718, encoded by SLC7A6. PMID 14770309, 14770310. MetaNetX MNXR105726.
- cysteine [cytosol] + Na+ [extracellular] + proline [extracellular] => cysteine [extracellular] + Na+ [cytosol] + proline [cytosol]. MAR05745, encoded by SLC7A6. PMID 14770309, 14770310. MetaNetX MNXR105752.
- cysteine [extracellular] + Na+ [extracellular] + threonine [cytosol] => cysteine [cytosol] + Na+ [cytosol] + threonine [extracellular]. MAR05719, encoded by SLC7A6 or SLC1A5 or SLC1A4 or SLC7A11. PMID 14770309, 14770310. MetaNetX MNXR97015.
- cysteine [cytosol] + Na+ [extracellular] + valine [extracellular] => cysteine [extracellular] + Na+ [cytosol] + valine [cytosol]. MAR05775, encoded by SLC7A6. PMID 14770309, 14770310. MetaNetX MNXR105777.
- cysteine [extracellular] + homoserine [cytosol] + Na+ [extracellular] => cysteine [cytosol] + homoserine [extracellular] + Na+ [cytosol]. MAR05720, encoded by SLC7A6. PMID 14770309, 14770310. MetaNetX MNXR105727.
- cysteine [cytosol] + Na+ [extracellular] + threonine [extracellular] => cysteine [extracellular] + Na+ [cytosol] + threonine [cytosol]. MAR05790, encoded by SLC7A6 or SLC1A5 or SLC1A4. PMID 14770309, 14770310. MetaNetX MNXR104838.
- cysteine [extracellular] + isoleucine [cytosol] + Na+ [extracellular] => cysteine [cytosol] + isoleucine [extracellular] + Na+ [cytosol]. MAR05721, encoded by SLC7A6. PMID 14770309, 14770310. MetaNetX MNXR105728.
- cysteine [cytosol] + homoserine [extracellular] + Na+ [extracellular] => cysteine [extracellular] + homoserine [cytosol] + Na+ [cytosol]. MAR05805, encoded by SLC7A6. PMID 14770309, 14770310. MetaNetX MNXR105802.
- cysteine [extracellular] + lysine [cytosol] + Na+ [extracellular] => cysteine [cytosol] + lysine [extracellular] + Na+ [cytosol]. MAR05867, encoded by SLC7A6. PMID 14770309, 14770310. MetaNetX MNXR105863.
- cysteine [cytosol] + isoleucine [extracellular] + Na+ [extracellular] => cysteine [extracellular] + isoleucine [cytosol] + Na+ [cytosol]. MAR05820, encoded by SLC7A6. PMID 14770309, 14770310. MetaNetX MNXR105817.
- cysteine [extracellular] + Na+ [extracellular] + ornithine [cytosol] => cysteine [cytosol] + Na+ [cytosol] + ornithine [extracellular]. MAR05869, encoded by SLC7A6. PMID 14770309, 14770310. MetaNetX MNXR105865.
- cysteine [cytosol] + lysine [extracellular] => cysteine [extracellular] + lysine [cytosol]. MAR05915, encoded by SLC7A9 and SLC7A6 and SLC3A1. PMID 14770309, 14770310. MetaNetX MNXR105911. Closed in the default model.
- cysteine [extracellular] + histidine [cytosol] + Na+ [extracellular] => cysteine [cytosol] + histidine [extracellular] + Na+ [cytosol]. MAR05870, encoded by SLC7A6. PMID 14770309, 14770310. MetaNetX MNXR105866.
- cysteine [cytosol] + ornithine [extracellular] => cysteine [extracellular] + ornithine [cytosol]. MAR05947, encoded by SLC7A9 and SLC7A6 and SLC3A1. PMID 14770309, 14770310. MetaNetX MNXR105942. Closed in the default model.
- cysteine [extracellular] + Na+ [extracellular] => cysteine [cytosol] + Na+ [cytosol]. MAR06377, encoded by SLC6A15 or SLC1A5 or SLC1A4 or SLC38A4 or SLC6A19 or SLC6A14. PMID 12845534, 10823827, 11452978, 15632147. MetaNetX MNXR97028. Closed in the default model.
- cysteine [cytosol] + histidine [extracellular] => cysteine [extracellular] + histidine [cytosol]. MAR05963, encoded by SLC7A9 and SLC7A6 and SLC3A1. PMID 14770309, 14770310. MetaNetX MNXR105957. Closed in the default model.
- chloride [extracellular] + cysteine [extracellular] + 2 Na+ [extracellular] => chloride [cytosol] + cysteine [cytosol] + 2 Na+ [cytosol]. MAR09599, encoded by SLC6A9 or SLC6A14. Closed in the default model.
- cysteine [cytosol] => cysteine [mitochondria]. MAR05121, no gene assigned. PMID 911815, 12930836, 16288981. MetaNetX MNXR97029.
- cysteine [extracellular] + H+ [cytosol] + Na+ [extracellular] <=> cysteine [cytosol] + H+ [extracellular] + Na+ [cytosol]. Transport of L-Cysteine with Symport of Sodium And Antiport of Proton by Snat5 Transporter, encoded by SLC38A5. PMID 12845534, 4652039, 18195088. MetaNetX MNXR97010.
- chloride [extracellular] + cysteine [extracellular] + Na+ [extracellular] => chloride [cytosol] + cysteine [cytosol] + Na+ [cytosol]. Cysteine Transport by B0At3, encoded by CLTRN and SLC6A18. Closed in the default model.
- histidine [cytosol] => histidine [extracellular]. MAR05070, encoded by (SLC7A8 and SLC3A2) or SLC7A2 or SLC7A5 or SLC36A1 or SLC7A1 or SLC43A1 or SLC7A7 or SLC7A3 or SLC43A2. PMID 14770310, 11004451, 15465786, 16082501, 17466261, 7718542, 10049700, 10072483, 10391915, 10574970, 11311135, 11389679, 11557028, 11564694, 11742812, 11827462, 12117417, 12824232, 14574404, 7690540, 9751058, 9759917, 12883891, 16288981, 1904693, 4424190, 6432599, 9868191. MetaNetX MNXR100649. Closed in the default model.
- histidine [extracellular] + Na+ [extracellular] => histidine [cytosol] + Na+ [cytosol]. MAR05333, encoded by SLC38A2 or SLC38A4 or SLC6A14. PMID 10823827, 12845534. MetaNetX MNXR100646. Closed in the default model.
- histidine [cytosol] + lysine [extracellular] <=> histidine [extracellular] + lysine [cytosol]. MAR05580, encoded by SLC7A6 or SLC7A5. PMID 14770309, 14770310. MetaNetX MNXR105608.
- H+ [cytosol] + histidine [extracellular] + 2 Na+ [extracellular] => H+ [extracellular] + histidine [cytosol] + 2 Na+ [cytosol]. MAR05335, encoded by SLC38A3. MetaNetX MNXR100648. Closed in the default model.
- histidine [cytosol] + ornithine [extracellular] <=> histidine [extracellular] + ornithine [cytosol]. MAR05585, encoded by SLC7A6 or SLC7A5. PMID 14770309, 14770310. MetaNetX MNXR105612.
- glycine [cytosol] + histidine [extracellular] => glycine [extracellular] + histidine [cytosol]. MAR05955, encoded by SLC7A9 and SLC7A6 and SLC3A1. PMID 14770309, 14770310. MetaNetX MNXR105949.
- glycine [extracellular] + Na+ [extracellular] + serine [cytosol] => glycine [cytosol] + Na+ [cytosol] + serine [extracellular]. MAR05589, encoded by SLC7A6 or SLC7A5. PMID 14770309, 14770310. MetaNetX MNXR105616.
- glycine [cytosol] + Na+ [extracellular] + serine [extracellular] => glycine [extracellular] + Na+ [cytosol] + serine [cytosol]. MAR05632, encoded by SLC7A6 or SLC7A5. PMID 14770309, 14770310. MetaNetX MNXR105649.
- glycine [extracellular] + methionine [cytosol] + Na+ [extracellular] => glycine [cytosol] + methionine [extracellular] + Na+ [cytosol]. MAR05590, encoded by SLC7A6 or SLC7A5. PMID 14770309, 14770310. MetaNetX MNXR105617.
- glycine [cytosol] + methionine [extracellular] + Na+ [extracellular] => glycine [extracellular] + methionine [cytosol] + Na+ [cytosol]. MAR05647, encoded by SLC7A6 or SLC7A5. PMID 14770309, 14770310. MetaNetX MNXR105659.
- glycine [extracellular] + Na+ [extracellular] + tryptophan [cytosol] => glycine [cytosol] + Na+ [cytosol] + tryptophan [extracellular]. MAR05591, encoded by SLC7A6 or SLC7A5. PMID 14770309, 14770310. MetaNetX MNXR105618.
- glycine [cytosol] + Na+ [extracellular] + tryptophan [extracellular] => glycine [extracellular] + Na+ [cytosol] + tryptophan [cytosol]. MAR05662, encoded by SLC7A6 or SLC7A5. PMID 14770309, 14770310. MetaNetX MNXR105674.
- glycine [extracellular] + Na+ [extracellular] + phenylalanine [cytosol] => glycine [cytosol] + Na+ [cytosol] + phenylalanine [extracellular]. MAR05592, encoded by SLC7A6 or SLC7A5. PMID 14770309, 14770310. MetaNetX MNXR105619.
- glycine [cytosol] + Na+ [extracellular] + phenylalanine [extracellular] => glycine [extracellular] + Na+ [cytosol] + phenylalanine [cytosol]. MAR05677, encoded by SLC7A6. PMID 14770309, 14770310. MetaNetX MNXR105689.
- glycine [extracellular] + Na+ [extracellular] + tyrosine [cytosol] => glycine [cytosol] + Na+ [cytosol] + tyrosine [extracellular]. MAR05593, encoded by SLC7A6 or SLC7A5. PMID 14770309, 14770310. MetaNetX MNXR105620.
- glycine [cytosol] + Na+ [extracellular] + tyrosine [extracellular] => glycine [extracellular] + Na+ [cytosol] + tyrosine [cytosol]. MAR05692, encoded by SLC7A6. PMID 14770309, 14770310. MetaNetX MNXR105704.
- glycine [extracellular] + leucine [cytosol] + Na+ [extracellular] => glycine [cytosol] + leucine [extracellular] + Na+ [cytosol]. MAR05595, encoded by SLC7A6 or SLC7A5. PMID 14770309, 14770310. MetaNetX MNXR105622.
- glycine [cytosol] + leucine [extracellular] + Na+ [extracellular] => glycine [extracellular] + leucine [cytosol] + Na+ [cytosol]. MAR05722, encoded by SLC7A6. PMID 14770309, 14770310. MetaNetX MNXR105729.
- glycine [extracellular] + Na+ [extracellular] + proline [cytosol] => glycine [cytosol] + Na+ [cytosol] + proline [extracellular]. MAR05596, encoded by SLC7A6 or SLC7A5. PMID 14770309, 14770310. MetaNetX MNXR105623.
- glycine [cytosol] + Na+ [extracellular] + proline [extracellular] => glycine [extracellular] + Na+ [cytosol] + proline [cytosol]. MAR05737, encoded by SLC7A6. PMID 14770309, 14770310. MetaNetX MNXR105744.
- glycine [extracellular] + Na+ [extracellular] + valine [cytosol] => glycine [cytosol] + Na+ [cytosol] + valine [extracellular]. MAR05598, encoded by SLC7A6 or SLC7A5. PMID 14770309, 14770310. MetaNetX MNXR105625.
- glycine [cytosol] + Na+ [extracellular] + valine [extracellular] => glycine [extracellular] + Na+ [cytosol] + valine [cytosol]. MAR05767, encoded by SLC7A6. PMID 14770309, 14770310. MetaNetX MNXR105769.
- glycine [extracellular] + Na+ [extracellular] + threonine [cytosol] => glycine [cytosol] + Na+ [cytosol] + threonine [extracellular]. MAR05599, encoded by SLC7A6 or SLC7A5. PMID 14770309, 14770310. MetaNetX MNXR105626.
- glycine [cytosol] + Na+ [extracellular] + threonine [extracellular] => glycine [extracellular] + Na+ [cytosol] + threonine [cytosol]. MAR05782, encoded by SLC7A6. PMID 14770309, 14770310. MetaNetX MNXR105784.
- glycine [extracellular] + homoserine [cytosol] + Na+ [extracellular] => glycine [cytosol] + homoserine [extracellular] + Na+ [cytosol]. MAR05600, encoded by SLC7A6 or SLC7A5. PMID 14770309, 14770310. MetaNetX MNXR105627.
- glycine [cytosol] + homoserine [extracellular] + Na+ [extracellular] => glycine [extracellular] + homoserine [cytosol] + Na+ [cytosol]. MAR05797, encoded by SLC7A6. PMID 14770309, 14770310. MetaNetX MNXR105794.
- glycine [extracellular] + isoleucine [cytosol] + Na+ [extracellular] => glycine [cytosol] + isoleucine [extracellular] + Na+ [cytosol]. MAR05601, encoded by SLC7A6 or SLC7A5. PMID 14770309, 14770310. MetaNetX MNXR105628.
- glycine [cytosol] + isoleucine [extracellular] + Na+ [extracellular] => glycine [extracellular] + isoleucine [cytosol] + Na+ [cytosol]. MAR05812, encoded by SLC7A6. PMID 14770309, 14770310. MetaNetX MNXR105809.
- glycine [extracellular] + lysine [cytosol] + Na+ [extracellular] => glycine [cytosol] + lysine [extracellular] + Na+ [cytosol]. MAR05827, encoded by SLC7A6. PMID 14770309, 14770310. MetaNetX MNXR105824.
- glycine [cytosol] + lysine [extracellular] => glycine [extracellular] + lysine [cytosol]. MAR05907, encoded by SLC7A9 and SLC7A6 and SLC3A1. PMID 14770309, 14770310. MetaNetX MNXR105903. Closed in the default model.
- glycine [extracellular] + Na+ [extracellular] + ornithine [cytosol] => glycine [cytosol] + Na+ [cytosol] + ornithine [extracellular]. MAR05829, encoded by SLC7A6. PMID 14770309, 14770310. MetaNetX MNXR105826.
- glycine [cytosol] + ornithine [extracellular] => glycine [extracellular] + ornithine [cytosol]. MAR05939, encoded by SLC7A9 and SLC7A6 and SLC3A1. PMID 14770309, 14770310. MetaNetX MNXR105935. Closed in the default model.
- glycine [extracellular] + histidine [cytosol] + Na+ [extracellular] => glycine [cytosol] + histidine [extracellular] + Na+ [cytosol]. MAR05830, encoded by SLC7A6. PMID 14770309, 14770310. MetaNetX MNXR105827.
- ATP [cytosol] + 3 glycine [cytosol] + H2O [cytosol] => ADP [cytosol] + 3 glycine [extracellular] + H+ [cytosol] + Pi [cytosol]. MAR07737, encoded by SLC32A1. MetaNetX MNXR100366. Closed in the default model.
- glycine [extracellular] + H+ [extracellular] => glycine [cytosol] + H+ [cytosol]. MAR06371, encoded by SLC36A1 or SLC36A4 or SLC36A3 or SLC36A2. PMID 12748860. Rhea 28901, 28899; MetaNetX MNXR100368.
- glycine [cytosol] <=> glycine [mitochondria]. MAR05124, encoded by SLC25A38. PMID 27476175. MetaNetX MNXR100371.
- glycine [cytosol] <=> glycine [peroxisome]. MAR03848, no gene assigned. MetaNetX MNXR100371.
- glycine [lysosome] + H+ [lysosome] <=> glycine [cytosol] + H+ [cytosol]. Transport of Glycine   via Proton Symport, Reversible, Lysosomal (EC 2.7.1.31), encoded by SLC36A1. PMID 11390972, 11959859. Rhea 28902, 28899; MetaNetX MNXR100368.
- ATP [cytosol] + glycine [cytosol] + H2O [cytosol] => ADP [cytosol] + glycine [extracellular] + H+ [cytosol] + Pi [cytosol]. Secretion of Glycine  via Secretory Vesicle (ATP Driven), encoded by SLC32A1. PMID 12750892, 15383652. MetaNetX MNXR100366. Closed in the default model.
- D-alanine [cytosol] + glycine [extracellular] => D-alanine [extracellular] + glycine [cytosol]. MAR07644, encoded by SLC7A10 and SLC3A2. MetaNetX MNXR95686. Closed in the default model.
- D-alanine [extracellular] + H+ [extracellular] => D-alanine [cytosol] + H+ [cytosol]. MAR07645, encoded by SLC36A1. Rhea 28905, 28903; MetaNetX MNXR97135.
- D-alanine [cytosol] + glutamine [extracellular] => D-alanine [extracellular] + glutamine [cytosol]. MAR07643, encoded by SLC7A10 and SLC3A2. MetaNetX MNXR95685. Closed in the default model.
- D-alanine [extracellular] => D-alanine [cytosol]. MAR09190, encoded by SLC7A10 and SLC3A2. Closed in the default model.
- D-alanine [cytosol] => D-alanine [peroxisome]. MAR07646, encoded by SLC36A1. MetaNetX MNXR95702.
- glutamine [cytosol] + leucine [extracellular] + Na+ [extracellular] => glutamine [extracellular] + leucine [cytosol] + Na+ [cytosol]. MAR05724, encoded by SLC7A6. PMID 14770309, 14770310. MetaNetX MNXR105731.
- glutamine [extracellular] + leucine [cytosol] + Na+ [extracellular] => glutamine [cytosol] + leucine [extracellular] + Na+ [cytosol]. MAR05625, encoded by SLC7A6 or SLC7A5. PMID 14770309, 14770310. MetaNetX MNXR105644.
- glutamine [cytosol] + Na+ [extracellular] + proline [extracellular] => glutamine [extracellular] + Na+ [cytosol] + proline [cytosol]. MAR05739, encoded by SLC7A6. PMID 14770309, 14770310. MetaNetX MNXR105746.
- glutamine [extracellular] + Na+ [extracellular] + proline [cytosol] => glutamine [cytosol] + Na+ [cytosol] + proline [extracellular]. MAR05626, encoded by SLC7A6 or SLC7A5. PMID 14770309, 14770310. MetaNetX MNXR105645.
- glutamine [cytosol] + Na+ [extracellular] + valine [extracellular] => glutamine [extracellular] + Na+ [cytosol] + valine [cytosol]. MAR05769, encoded by SLC7A6. PMID 14770309, 14770310. MetaNetX MNXR105771.
- glutamine [extracellular] + Na+ [extracellular] + valine [cytosol] => glutamine [cytosol] + Na+ [cytosol] + valine [extracellular]. MAR05628, encoded by SLC7A6 or SLC7A5. PMID 14770309, 14770310. MetaNetX MNXR105646.
- glutamine [cytosol] + Na+ [extracellular] + threonine [extracellular] => glutamine [extracellular] + Na+ [cytosol] + threonine [cytosol]. MAR05784, encoded by SLC7A6 or SLC1A5. PMID 14770309, 14770310. MetaNetX MNXR104839.
- glutamine [extracellular] + Na+ [extracellular] + threonine [cytosol] => glutamine [cytosol] + Na+ [cytosol] + threonine [extracellular]. MAR05629, encoded by SLC7A6 or SLC1A5. PMID 14770309, 14770310. MetaNetX MNXR100255.
- glutamine [cytosol] + homoserine [extracellular] + Na+ [extracellular] => glutamine [extracellular] + homoserine [cytosol] + Na+ [cytosol]. MAR05799, encoded by SLC7A6. PMID 14770309, 14770310. MetaNetX MNXR105796.
- glutamine [extracellular] + homoserine [cytosol] + Na+ [extracellular] => glutamine [cytosol] + homoserine [extracellular] + Na+ [cytosol]. MAR05630, encoded by SLC7A6 or SLC7A5. PMID 14770309, 14770310. MetaNetX MNXR105647.
- glutamine [cytosol] + isoleucine [extracellular] + Na+ [extracellular] => glutamine [extracellular] + isoleucine [cytosol] + Na+ [cytosol]. MAR05814, encoded by SLC7A6. PMID 14770309, 14770310. MetaNetX MNXR105811.
- glutamine [extracellular] + isoleucine [cytosol] + Na+ [extracellular] => glutamine [cytosol] + isoleucine [extracellular] + Na+ [cytosol]. MAR05631, encoded by SLC7A6 or SLC7A5. PMID 14770309, 14770310. MetaNetX MNXR105648.
- glutamine [cytosol] + lysine [extracellular] => glutamine [extracellular] + lysine [cytosol]. MAR05909, encoded by SLC7A9 and SLC7A6 and SLC3A1. PMID 14770309, 14770310. MetaNetX MNXR105905. Closed in the default model.
- glutamine [extracellular] + lysine [cytosol] + Na+ [extracellular] => glutamine [cytosol] + lysine [extracellular] + Na+ [cytosol]. MAR05837, encoded by SLC7A6. PMID 14770309, 14770310. MetaNetX MNXR105834.
- glutamine [cytosol] + ornithine [extracellular] => glutamine [extracellular] + ornithine [cytosol]. MAR05941, encoded by SLC7A9 and SLC7A6 and SLC3A1. PMID 14770309, 14770310. MetaNetX MNXR105936. Closed in the default model.
- glutamine [extracellular] + Na+ [extracellular] + ornithine [cytosol] => glutamine [cytosol] + Na+ [cytosol] + ornithine [extracellular]. MAR05839, encoded by SLC7A6. PMID 14770309, 14770310. MetaNetX MNXR105836.
- glutamine [cytosol] + histidine [extracellular] => glutamine [extracellular] + histidine [cytosol]. MAR05957, encoded by SLC7A9 and SLC7A6 and SLC3A1. PMID 14770309, 14770310. MetaNetX MNXR105951. Closed in the default model.
- glutamine [extracellular] + histidine [cytosol] + Na+ [extracellular] => glutamine [cytosol] + histidine [extracellular] + Na+ [cytosol]. MAR05840, encoded by SLC7A6. PMID 14770309, 14770310. MetaNetX MNXR105837.
- glutamine [cytosol] + H+ [inner mitochondria] => glutamine [mitochondria] + H+ [mitochondria]. MAR05101, no gene assigned. PMID 11004451, 2015813. MetaNetX MNXR100259. Closed in the default model.
- glutamine [mitochondria] + H+ [inner mitochondria] => glutamine [cytosol] + H+ [mitochondria]. MAR05102, no gene assigned. MetaNetX MNXR100259. Closed in the default model.
- glutamine [cytosol] => glutamine [mitochondria]. L-Glutamine Transport via Electroneutral Transporter, no gene assigned. MetaNetX MNXR100259.
- histidine [extracellular] + serine [cytosol] => histidine [cytosol] + serine [extracellular]. MAR05958, encoded by SLC7A9 and SLC7A6 and SLC3A1. PMID 14770309, 14770310. MetaNetX MNXR105952. Closed in the default model.
- histidine [cytosol] + Na+ [extracellular] + serine [extracellular] => histidine [extracellular] + Na+ [cytosol] + serine [cytosol]. MAR05845, encoded by SLC7A6. PMID 14770309, 14770310. MetaNetX MNXR105841.
- histidine [extracellular] + methionine [cytosol] => histidine [cytosol] + methionine [extracellular]. MAR05959, encoded by SLC7A9 and SLC7A6 and SLC3A1. PMID 14770309, 14770310. MetaNetX MNXR105953. Closed in the default model.
- histidine [cytosol] + methionine [extracellular] + Na+ [extracellular] => histidine [extracellular] + methionine [cytosol] + Na+ [cytosol]. MAR05850, encoded by SLC7A6. PMID 14770309, 14770310. MetaNetX MNXR105846.
- histidine [extracellular] + tryptophan [cytosol] => histidine [cytosol] + tryptophan [extracellular]. MAR05960, encoded by SLC7A9 and SLC7A6 and SLC3A1. PMID 14770309, 14770310. MetaNetX MNXR105954. Closed in the default model.
- histidine [cytosol] + Na+ [extracellular] + tryptophan [extracellular] => histidine [extracellular] + Na+ [cytosol] + tryptophan [cytosol]. MAR05855, encoded by SLC7A6. PMID 14770309, 14770310. MetaNetX MNXR105851.